A KEGG organism pathway
Organism: Pseudomonas sp. ATCC 13867 (Prokaryotes > Bacteria > other Gammaproteobacteria > Pseudomonas)
Derived from the reference map by orthology, which does not show that the pathway is active here.

[Reaction sequence 1]
1) L-Tyrosine <=> 3-(4-Hydroxyphenyl)pyruvate. L-Tyrosine + 2-Oxoglutarate <=> 3-(4-Hydroxyphenyl)pyruvate + L-Glutamate (R00734, EC 2.6.1.1, 2.6.1.57, 2.6.1.9). Catalysed by aspartate aminotransferase: H681_17045; histidinol-phosphate aminotransferase: H681_17110, H681_05455; aromatic-amino-acid transaminase: H681_16815.
2) 3-(4-Hydroxyphenyl)pyruvate => Homogentisate. 3-(4-Hydroxyphenyl)pyruvate + Oxygen <=> Homogentisate + CO2 (R02521, EC 1.13.11.27). Catalysed by 4-hydroxyphenylpyruvate dioxygenase: H681_08345.
3) Homogentisate => 4-Maleylacetoacetate. Homogentisate + Oxygen <=> 4-Maleylacetoacetate (R02519, EC 1.13.11.5). Catalysed by homogentisate 1,2-dioxygenase: H681_13115.
4) 4-Maleylacetoacetate <=> 4-Fumarylacetoacetate (R03181, EC 5.2.1.2). Catalysed by maleylacetoacetate isomerase: H681_08350.
5) 4-Fumarylacetoacetate => Acetoacetate + Fumarate. Acetoacetate + Fumarate <=> 4-Fumarylacetoacetate + H2O (R01364, EC 3.7.1.2). Catalysed by fumarylacetoacetase: H681_13120.

[Reaction sequence 2]
1) 3,4-Dihydroxyphenylacetate <=> 2-Hydroxy-5-carboxymethylmuconate semialdehyde. 3,4-Dihydroxyphenylacetate + Oxygen <=> 2-Hydroxy-5-carboxymethylmuconate semialdehyde (R03303, EC 1.13.11.15). Catalysed by 3,4-dihydroxyphenylacetate 2,3-dioxygenase: H681_09005.
2) 2-Hydroxy-5-carboxymethylmuconate semialdehyde <=> 5-Carboxymethyl-2-hydroxymuconate. 2-Hydroxy-5-carboxymethylmuconate semialdehyde + NAD+ + H2O <=> 5-Carboxymethyl-2-hydroxymuconate + NADH + H+ (R04418, EC 1.2.1.60). Catalysed by 5-carboxymethyl-2-hydroxymuconic-semialdehyde dehydrogenase: H681_09010.
3) 5-Carboxymethyl-2-hydroxymuconate <=> 5-Carboxy-2-oxohept-3-enedioate (R04379, EC 5.3.3.10). Catalysed by 5-carboxymethyl-2-hydroxymuconate isomerase: H681_09000.
4) 5-Carboxy-2-oxohept-3-enedioate => 2-Hydroxyhepta-2,4-dienedioate. 5-Carboxy-2-oxohept-3-enedioate <=> 2-Hydroxyhepta-2,4-dienedioate + CO2 (R04380, EC 4.1.1.68). Catalysed by 5-oxopent-3-ene-1,2,5-tricarboxylate decarboxylase / 2-hydroxyhepta-2,4-diene-1,7-dioate isomerase: H681_09015, H681_09020.
5) 2-Hydroxyhepta-2,4-dienedioate <=> 2-Oxohept-3-enedioate. 2-Oxohept-3-enedioate <=> 2-Hydroxyhepta-2,4-dienedioate (R04134, EC 5.3.3.-). Catalysed by 5-oxopent-3-ene-1,2,5-tricarboxylate decarboxylase / 2-hydroxyhepta-2,4-diene-1,7-dioate isomerase: H681_09015, H681_09020.

[Further reactions]
* 3,4-Dihydroxyphenylacetaldehyde => 3,4-Dihydroxyphenylacetate. 3,4-Dihydroxyphenylacetaldehyde + NAD+ + H2O <=> 3,4-Dihydroxyphenylacetate + NADH + H+ (R03300, EC 1.2.1.39). Catalysed by phenylacetaldehyde dehydrogenase: H681_11570.
* Tyramine => 4-Hydroxyphenylacetaldehyde. Tyramine + H2O + Oxygen <=> 4-Hydroxyphenylacetaldehyde + Ammonia + Hydrogen peroxide (R02382, EC 1.4.3.4). Catalysed by monoamine oxidase: H681_01910, H681_19690, H681_19710, H681_20780.
* 4-Hydroxyphenylacetaldehyde <=> 4-Hydroxyphenylacetate. 4-Hydroxyphenylacetaldehyde + NAD+ + H2O <=> 4-Hydroxyphenylacetate + NADH + H+ (R02695, EC 1.2.1.39). Catalysed by phenylacetaldehyde dehydrogenase: H681_11570.
* 3-Fumarylpyruvate => Pyruvate + Fumarate. 3-Fumarylpyruvate + H2O <=> Fumarate + Pyruvate (R01085, EC 3.7.1.5). Catalysed by acylpyruvate hydrolase: H681_09625.
* 4-Hydroxyphenylacetate => 3,4-Dihydroxyphenylacetate. 4-Hydroxyphenylacetate + Oxygen + NADH + H+ <=> 3,4-Dihydroxyphenylacetate + NAD+ + H2O (R02698, EC 1.14.14.9). Catalysed by 4-hydroxyphenylacetate 3-hydroxylase, reductase component: H681_09050; 4-hydroxyphenylacetate 3-monooxygenase: H681_09045.
* 4-Hydroxyphenylacetaldehyde => 4-Hydroxyphenylethanol. 4-Hydroxyphenylethanol + NAD+ <=> 4-Hydroxyphenylacetaldehyde + NADH + H+ (R04304, EC 1.1.1.90). Catalysed by aryl-alcohol dehydrogenase: H681_06380.
* 2-Hydroxyhepta-2,4-dienedioate => 2,4-Dihydroxyhept-2-enedioate. 2-Hydroxyhepta-2,4-dienedioate + H2O <=> 2,4-Dihydroxyhept-2-enedioate (R06897, EC 4.2.1.-). Catalysed by 2-oxo-hept-3-ene-1,7-dioate hydratase: H681_08990.
* 2,4-Dihydroxyhept-2-enedioate => Succinate semialdehyde. Succinate semialdehyde + Pyruvate <=> 2,4-Dihydroxyhept-2-enedioate (R01647, EC 4.1.2.52). Catalysed by 4-hydroxy-2-oxoheptanedioate aldolase: H681_08985.
* Succinate semialdehyde => Succinate. Succinate semialdehyde + NAD+ + H2O <=> Succinate + NADH + H+ (R00713, EC 1.2.1.16). Catalysed by succinate-semialdehyde dehydrogenase / glutarate-semialdehyde dehydrogenase: gabD (H681_01235).
* Succinate semialdehyde => Succinate. Succinate semialdehyde + NADP+ + H2O <=> Succinate + NADPH + H+ (R00714, EC 1.2.1.16, 1.2.1.79). Catalysed by succinate-semialdehyde dehydrogenase / glutarate-semialdehyde dehydrogenase: gabD.
* 2-Oxohept-3-enedioate => 2,4-Dihydroxyhept-2-enedioate. 2-Oxohept-3-enedioate + H2O <=> 2,4-Dihydroxyhept-2-enedioate (R04132, EC 4.2.1.-). Catalysed by 2-oxo-hept-3-ene-1,7-dioate hydratase: H681_08990.
* Dopamine => 3,4-Dihydroxyphenylacetaldehyde. Dopamine + H2O + Oxygen <=> 3,4-Dihydroxyphenylacetaldehyde + Ammonia + Hydrogen peroxide (R04300, EC 1.4.3.4). Catalysed by monoamine oxidase: H681_01910, H681_19690, H681_19710, H681_20780.
* 3-Methoxytyramine => 3-Methoxy-4-hydroxyphenylacetaldehyde. 3-Methoxytyramine + H2O + Oxygen <=> 3-Methoxy-4-hydroxyphenylacetaldehyde + Hydrogen peroxide + Ammonia (R04890, EC 1.4.3.4). Catalysed by monoamine oxidase: H681_01910, H681_19690, H681_19710, H681_20780.
* L-Noradrenaline => 3,4-Dihydroxymandelaldehyde. L-Noradrenaline + H2O + Oxygen <=> 3,4-Dihydroxymandelaldehyde + Ammonia + Hydrogen peroxide (R02532, EC 1.4.3.4). Catalysed by monoamine oxidase: H681_01910, H681_19690, H681_19710, H681_20780.
* L-Normetanephrine => 3-Methoxy-4-hydroxyphenylglycolaldehyde. L-Normetanephrine + H2O + Oxygen <=> 3-Methoxy-4-hydroxyphenylglycolaldehyde + Ammonia + Hydrogen peroxide (R04893, EC 1.4.3.4). Catalysed by monoamine oxidase: H681_01910, H681_19690, H681_19710, H681_20780.
* L-Adrenaline => 3,4-Dihydroxymandelaldehyde. L-Adrenaline + H2O + Oxygen <=> 3,4-Dihydroxymandelaldehyde + Methylamine + Hydrogen peroxide (R02919, EC 1.4.3.4). Catalysed by monoamine oxidase: H681_01910, H681_19690, H681_19710, H681_20780.
* L-Metanephrine => 3-Methoxy-4-hydroxyphenylglycolaldehyde. L-Metanephrine + H2O + Oxygen <=> 3-Methoxy-4-hydroxyphenylglycolaldehyde + Hydrogen peroxide + Methylamine (R04894, EC 1.4.3.4). Catalysed by monoamine oxidase: H681_01910, H681_19690, H681_19710, H681_20780.
* 3,4-Dihydroxyphenylethyleneglycol <=> 3,4-Dihydroxymandelaldehyde. 3,4-Dihydroxyphenylethyleneglycol + NAD+ <=> 3,4-Dihydroxymandelaldehyde + NADH + H+ (R04880, EC 1.1.1.1). Catalysed by S-(hydroxymethyl)glutathione dehydrogenase / alcohol dehydrogenase: H681_07690, H681_12350; alcohol dehydrogenase, propanol-preferring: H681_24465.

This pathway is Tyrosine metabolism - Pseudomonas sp. ATCC 13867.
KEGG pathway pdr00350
Class: Metabolism > Amino acid metabolism

[Modules complete in this genome]
* Tyrosine degradation, tyrosine => homogentisate (M00044)
* Homoprotocatechuate degradation, homoprotocatechuate => 2-oxohept-3-enedioate (M00533)
